Pathway: Biosynthesis of amino acids - Listeria monocytogenes WSLC1001 (serotype 1/2a)
KEGG pathway lmow01230
Organism: Listeria monocytogenes WSLC1001 (serotype 1/2a) (Prokaryotes > Bacteria > Bacilli > Listeria)
Genes are placed on KEGG's reference pathway by orthology. The organism may not use every step.
Class: Pathway map

This map presents a modular architecture of the biosynthesis pathways of twenty amino acids, which may be viewed as consisting of the core part and its extensions. The core part is the KEGG module for conversion of three-carbon compounds from glyceraldehyde-3P to pyruvate, together with the pathways around serine and glycine. This KEGG module is the most conserved one in the KEGG MODULE database and is found in almost all the completely sequenced genomes. The extensions are the pathways containing the reaction modules RM001, RM033, RM032, and RM002 for biosynthesis of branched-chain amino acids (left) and basic amino acids (bottom), and the pathways for biosynthesis of histidine and aromatic amino acids (top right). It is interesting to note that the so-called essential amino acids that cannot be synthesized in human and other organisms generally appear in these extensions. Furthermore, the bottom extension of basic amino acids appears to be most divergent containing multiple pathways for lysine biosynthesis and multiple gene sets for arginine biosynthesis.

## Valine/isoleucine biosynthesis, pyruvate => valine / 2-oxobutanoate => isoleucine (module M00019, complete in this genome)
1) Pyruvate => (S)-2-Acetolactate. (S)-2-Acetolactate + CO2 <=> 2 Pyruvate (R00226, EC 2.2.1.6). Catalysed by acetolactate synthase I/II/III large subunit: AX10_04160, AX10_04270; acetolactate synthase I/III small subunit: AX10_04165.
2) (S)-2-Acetolactate <=> 3-Hydroxy-3-methyl-2-oxobutanoic acid (R05071, EC 1.1.1.86). Catalysed by ketol-acid reductoisomerase: AX10_04170.
3) 3-Hydroxy-3-methyl-2-oxobutanoic acid => (R)-2,3-Dihydroxy-3-methylbutanoate. (R)-2,3-Dihydroxy-3-methylbutanoate + NADP+ <=> 3-Hydroxy-3-methyl-2-oxobutanoic acid + NADPH + H+ (R04440, EC 1.1.1.86). Catalysed by ketol-acid reductoisomerase: AX10_04170.
Alternative to steps 2-3: (S)-2-Acetolactate => (R)-2,3-Dihydroxy-3-methylbutanoate. (R)-2,3-Dihydroxy-3-methylbutanoate + NADP+ <=> (S)-2-Acetolactate + NADPH + H+ (R04439, EC 1.1.1.86). Catalysed by ketol-acid reductoisomerase: AX10_04170.
4) (R)-2,3-Dihydroxy-3-methylbutanoate => 3-Methyl-2-oxobutanoic acid. (R)-2,3-Dihydroxy-3-methylbutanoate <=> 3-Methyl-2-oxobutanoic acid + H2O (R04441, EC 4.2.1.9). Catalysed by dihydroxy-acid dehydratase: AX10_04155.
5) 3-Methyl-2-oxobutanoic acid <=> L-Valine. L-Valine + 2-Oxoglutarate <=> 3-Methyl-2-oxobutanoic acid + L-Glutamate (R01214, EC 2.6.1.42). Catalysed by branched-chain amino acid aminotransferase: AX10_13460.
6) New starting compound: 2-Oxobutanoate => (S)-2-Aceto-2-hydroxybutanoate. Pyruvate + 2-Oxobutanoate <=> (S)-2-Aceto-2-hydroxybutanoate + CO2 (R08648, EC 2.2.1.6). Catalysed by acetolactate synthase I/II/III large subunit: AX10_04160, AX10_04270; acetolactate synthase I/III small subunit: AX10_04165.
7) (S)-2-Aceto-2-hydroxybutanoate <=> (R)-3-Hydroxy-3-methyl-2-oxopentanoate (R05069, EC 1.1.1.86). Catalysed by ketol-acid reductoisomerase: AX10_04170.
8) (R)-3-Hydroxy-3-methyl-2-oxopentanoate => (R)-2,3-Dihydroxy-3-methylpentanoate. (R)-2,3-Dihydroxy-3-methylpentanoate + NADP+ <=> (R)-3-Hydroxy-3-methyl-2-oxopentanoate + NADPH + H+ (R05068, EC 1.1.1.86). Catalysed by ketol-acid reductoisomerase: AX10_04170.
9) (R)-2,3-Dihydroxy-3-methylpentanoate => (S)-3-Methyl-2-oxopentanoic acid. (R)-2,3-Dihydroxy-3-methylpentanoate <=> (S)-3-Methyl-2-oxopentanoic acid + H2O (R05070, EC 4.2.1.9). Catalysed by dihydroxy-acid dehydratase: AX10_04155.
10) (S)-3-Methyl-2-oxopentanoic acid <=> L-Isoleucine. L-Isoleucine + 2-Oxoglutarate <=> (S)-3-Methyl-2-oxopentanoic acid + L-Glutamate (R02199, EC 2.6.1.42). Catalysed by branched-chain amino acid aminotransferase: AX10_13460.

## Lysine biosynthesis, acetyl-DAP pathway, aspartate => lysine (module M00525, complete in this genome)
1) L-Aspartate => 4-Phospho-L-aspartate. ATP + L-Aspartate <=> ADP + 4-Phospho-L-aspartate (R00480, EC 2.7.2.4). Catalysed by aspartate kinase: AX10_01260, AX10_05935, AX10_14680.
2) 4-Phospho-L-aspartate => L-Aspartate 4-semialdehyde. L-Aspartate 4-semialdehyde + Orthophosphate + NADP+ <=> 4-Phospho-L-aspartate + NADPH + H+ (R02291, EC 1.2.1.11). Catalysed by aspartate-semialdehyde dehydrogenase: AX10_01265.
3) L-Aspartate 4-semialdehyde => (2S,4S)-4-Hydroxy-2,3,4,5-tetrahydrodipicolinate. L-Aspartate 4-semialdehyde + Pyruvate <=> (2S,4S)-4-Hydroxy-2,3,4,5-tetrahydrodipicolinate + H2O (R10147, EC 4.3.3.7). Catalysed by 4-hydroxy-tetrahydrodipicolinate synthase: AX10_01255.
4) (2S,4S)-4-Hydroxy-2,3,4,5-tetrahydrodipicolinate => 2,3,4,5-Tetrahydrodipicolinate. 2,3,4,5-Tetrahydrodipicolinate + NAD+ + H2O <=> (2S,4S)-4-Hydroxy-2,3,4,5-tetrahydrodipicolinate + NADH + H+ (R04198, EC 1.17.1.8). Catalysed by 4-hydroxy-tetrahydrodipicolinate reductase: AX10_03775. Alternatively: 2,3,4,5-Tetrahydrodipicolinate + NADP+ + H2O <=> (2S,4S)-4-Hydroxy-2,3,4,5-tetrahydrodipicolinate + NADPH + H+ (R04199, EC 1.17.1.8). Catalysed by 4-hydroxy-tetrahydrodipicolinate reductase: AX10_03775.
5) 2,3,4,5-Tetrahydrodipicolinate => N-Acetyl-L-2-amino-6-oxopimelate. 2,3,4,5-Tetrahydrodipicolinate + Acetyl-CoA + H2O <=> N-Acetyl-L-2-amino-6-oxopimelate + CoA (R04364, EC 2.3.1.89). Catalysed by tetrahydrodipicolinate N-acetyltransferase: AX10_13625.
6) N-Acetyl-L-2-amino-6-oxopimelate => N6-Acetyl-LL-2,6-diaminoheptanedioate. N6-Acetyl-LL-2,6-diaminoheptanedioate + 2-Oxoglutarate <=> N-Acetyl-L-2-amino-6-oxopimelate + L-Glutamate (R04467, EC 2.6.1.-). Catalysed by aminotransferase: AX10_13600.
7) N6-Acetyl-LL-2,6-diaminoheptanedioate => LL-2,6-Diaminoheptanedioate. N6-Acetyl-LL-2,6-diaminoheptanedioate + H2O <=> Acetate + LL-2,6-Diaminoheptanedioate (R02733, EC 3.5.1.47). Catalysed by N-acetyldiaminopimelate deacetylase: AX10_13630.
8) LL-2,6-Diaminoheptanedioate <=> meso-2,6-Diaminoheptanedioate (R02735, EC 5.1.1.7). Catalysed by diaminopimelate epimerase: AX10_04330.
9) meso-2,6-Diaminoheptanedioate => L-Lysine. meso-2,6-Diaminoheptanedioate <=> L-Lysine + CO2 (R00451, EC 4.1.1.20). Catalysed by diaminopimelate decarboxylase: AX10_03995.

## Methionine biosynthesis, aspartate => homoserine => methionine (module M00017, complete in this genome)
1) L-Aspartate => 4-Phospho-L-aspartate. Reaction R00480 (AX10_01260, AX10_05935, AX10_14680), as in step 1 of module M00525.
2) 4-Phospho-L-aspartate => L-Aspartate 4-semialdehyde. Reaction R02291 (AX10_01265), as in step 2 of module M00525.
3) L-Aspartate 4-semialdehyde => L-Homoserine. L-Homoserine + NAD+ <=> L-Aspartate 4-semialdehyde + NADH + H+ (R01773, EC 1.1.1.3). Catalysed by homoserine dehydrogenase: AX10_06805. Alternatively: L-Homoserine + NADP+ <=> L-Aspartate 4-semialdehyde + NADPH + H+ (R01775, EC 1.1.1.3). Catalysed by homoserine dehydrogenase: AX10_06805.
4) L-Homoserine => O-Succinyl-L-homoserine. Succinyl-CoA + L-Homoserine <=> CoA + O-Succinyl-L-homoserine (R01777, EC 2.3.1.46). Catalysed by homoserine O-acetyltransferase/O-succinyltransferase: AX10_11490.
5) O-Succinyl-L-homoserine => L-Cystathionine. O-Succinyl-L-homoserine + L-Cysteine <=> L-Cystathionine + Succinate (R03260, EC 2.5.1.48). Catalysed by cystathionine gamma-synthase: AX10_02495.
6) From the product of step 3: L-Homoserine => O-Phospho-L-homoserine. ATP + L-Homoserine <=> ADP + O-Phospho-L-homoserine (R01771, EC 2.7.1.39). Catalysed by homoserine kinase: AX10_06795.
7) O-Phospho-L-homoserine => L-Cystathionine. Reaction R13363. No gene is listed for this step.
8) L-Cystathionine => L-Homocysteine. L-Cystathionine + H2O <=> L-Homocysteine + Ammonia + Pyruvate (R01286, EC 4.4.1.13). Catalysed by cysteine-S-conjugate beta-lyase: AX10_02490; cysteine-S-conjugate beta-lyase: AX10_05915.
9) L-Homocysteine => L-Methionine. 5-Methyltetrahydrofolate + L-Homocysteine <=> Tetrahydrofolate + L-Methionine (R00946, EC 2.1.1.13). Catalysed by methionine synthase / methylenetetrahydrofolate reductase (NADH): AX10_02485. Alternatively: 5-Methyltetrahydropteroyltri-L-glutamate + L-Homocysteine <=> Tetrahydropteroyltri-L-glutamate + L-Methionine (R04405, EC 2.1.1.14). Catalysed by 5-methyltetrahydropteroyltriglutamate--homocysteine methyltransferase: AX10_02500.

## Histidine biosynthesis, PRPP => histidine (module M00026, complete in this genome)
1) 5-Phospho-alpha-D-ribose 1-diphosphate => 1-(5-Phospho-D-ribosyl)-ATP. 1-(5-Phospho-D-ribosyl)-ATP + Diphosphate <=> ATP + 5-Phospho-alpha-D-ribose 1-diphosphate (R01071, EC 2.4.2.17). Catalysed by ATP phosphoribosyltransferase: AX10_11360; ATP phosphoribosyltransferase regulatory subunit: AX10_11365.
2) 1-(5-Phospho-D-ribosyl)-ATP => Phosphoribosyl-AMP. 1-(5-Phospho-D-ribosyl)-ATP + H2O <=> Phosphoribosyl-AMP + Diphosphate (R04035, EC 3.6.1.31). Catalysed by phosphoribosyl-ATP pyrophosphohydrolase: AX10_11325.
3) Phosphoribosyl-AMP => 5-(5-Phospho-D-ribosylaminoformimino)-1-(5-phosphoribosyl)-imidazole-4-carboxamide. Phosphoribosyl-AMP + H2O <=> 5-(5-Phospho-D-ribosylaminoformimino)-1-(5-phosphoribosyl)-imidazole-4-carboxamide (R04037, EC 3.5.4.19). Catalysed by phosphoribosyl-AMP cyclohydrolase: AX10_11330.
4) 5-(5-Phospho-D-ribosylaminoformimino)-1-(5-phosphoribosyl)-imidazole-4-carboxamide <=> N-(5'-Phospho-D-1'-ribulosylformimino)-5-amino-1-(5''-phospho-D-ribosyl)-4-imidazolecarboxamide (R04640, EC 5.3.1.16). Catalysed by phosphoribosylformimino-5-aminoimidazole carboxamide ribotide isomerase: AX10_11340.
5) N-(5'-Phospho-D-1'-ribulosylformimino)-5-amino-1-(5''-phospho-D-ribosyl)-4-imidazolecarboxamide => D-erythro-1-(Imidazol-4-yl)glycerol 3-phosphate. N-(5'-Phospho-D-1'-ribulosylformimino)-5-amino-1-(5''-phospho-D-ribosyl)-4-imidazolecarboxamide + L-Glutamine <=> D-erythro-1-(Imidazol-4-yl)glycerol 3-phosphate + 1-(5'-Phosphoribosyl)-5-amino-4-imidazolecarboxamide + L-Glutamate (R04558, EC 4.3.2.10). Catalysed by imidazole glycerol-phosphate synthase subunit HisF: AX10_11335; imidazole glycerol-phosphate synthase subunit HisH: hisH (AX10_11345).
6) D-erythro-1-(Imidazol-4-yl)glycerol 3-phosphate => 3-(Imidazol-4-yl)-2-oxopropyl phosphate. D-erythro-1-(Imidazol-4-yl)glycerol 3-phosphate <=> 3-(Imidazol-4-yl)-2-oxopropyl phosphate + H2O (R03457, EC 4.2.1.19). Catalysed by imidazoleglycerol-phosphate dehydratase: hisB (AX10_11350).
7) 3-(Imidazol-4-yl)-2-oxopropyl phosphate => L-Histidinol phosphate. L-Histidinol phosphate + 2-Oxoglutarate <=> 3-(Imidazol-4-yl)-2-oxopropyl phosphate + L-Glutamate (R03243, EC 2.6.1.9). Catalysed by histidinol-phosphate aminotransferase: AX10_03865.
8) L-Histidinol phosphate => L-Histidinol. L-Histidinol phosphate + H2O <=> L-Histidinol + Orthophosphate (R03013, EC 3.1.3.15). Catalysed by histidinol-phosphatase (PHP family): AX10_11370.
9) L-Histidinol => L-Histidinal. L-Histidinol + NAD+ <=> L-Histidinal + NADH + H+ (R03012, EC 1.1.1.23). Catalysed by histidinol dehydrogenase: AX10_11355.
10) L-Histidinal => L-Histidine. L-Histidinal + H2O + NAD+ <=> L-Histidine + NADH + H+ (R01163, EC 1.1.1.23). Catalysed by histidinol dehydrogenase: AX10_11355.

## Shikimate pathway, phosphoenolpyruvate + erythrose-4P => chorismate (module M00022, complete in this genome)
1) Phosphoenolpyruvate + D-Erythrose 4-phosphate => 2-Dehydro-3-deoxy-D-arabino-heptonate 7-phosphate. Phosphoenolpyruvate + D-Erythrose 4-phosphate + H2O <=> 2-Dehydro-3-deoxy-D-arabino-heptonate 7-phosphate + Orthophosphate (R01826, EC 2.5.1.54). Catalysed by 3-deoxy-7-phosphoheptulonate synthase / chorismate mutase: AX10_02090.
2) 2-Dehydro-3-deoxy-D-arabino-heptonate 7-phosphate => 3-Dehydroquinate. 2-Dehydro-3-deoxy-D-arabino-heptonate 7-phosphate <=> 3-Dehydroquinate + Orthophosphate (R03083, EC 4.2.3.4). Catalysed by 3-dehydroquinate synthase: AX10_03875.
3) 3-Dehydroquinate => 3-Dehydroshikimate. 3-Dehydroquinate <=> 3-Dehydroshikimate + H2O (R03084, EC 4.2.1.10). Catalysed by 3-dehydroquinate dehydratase I: AX10_10975.
4) 3-Dehydroshikimate => Shikimate. Shikimate + NADP+ <=> 3-Dehydroshikimate + NADPH + H+ (R02413, EC 1.1.1.25). Catalysed by shikimate dehydrogenase: AX10_01530.
5) Shikimate => Shikimate 3-phosphate. ATP + Shikimate <=> ADP + Shikimate 3-phosphate (R02412, EC 2.7.1.71). Catalysed by shikimate kinase: AX10_02955.
6) Shikimate 3-phosphate => 5-O-(1-Carboxyvinyl)-3-phosphoshikimate. Phosphoenolpyruvate + Shikimate 3-phosphate <=> Orthophosphate + 5-O-(1-Carboxyvinyl)-3-phosphoshikimate (R03460, EC 2.5.1.19). Catalysed by 3-phosphoshikimate 1-carboxyvinyltransferase: AX10_03855.
7) 5-O-(1-Carboxyvinyl)-3-phosphoshikimate => Chorismate. 5-O-(1-Carboxyvinyl)-3-phosphoshikimate <=> Chorismate + Orthophosphate (R01714, EC 4.2.3.5). Catalysed by chorismate synthase: AX10_03880.

## Tryptophan biosynthesis, chorismate => tryptophan (module M00023, complete in this genome)
1) Chorismate => Anthranilate. Chorismate + Ammonia <=> Anthranilate + Pyruvate + H2O (R00985, EC 4.1.3.27). Catalysed by anthranilate synthase component I: AX10_02255; anthranilate synthase component II: AX10_02250, AX10_07920. Alternatively: Chorismate + L-Glutamine <=> Anthranilate + Pyruvate + L-Glutamate (R00986, EC 4.1.3.27). Catalysed by anthranilate synthase component I: AX10_02255; anthranilate synthase component II: AX10_02250, AX10_07920.
2) Anthranilate => N-(5-Phospho-D-ribosyl)anthranilate. N-(5-Phospho-D-ribosyl)anthranilate + Diphosphate <=> Anthranilate + 5-Phospho-alpha-D-ribose 1-diphosphate (R01073, EC 2.4.2.18). Catalysed by anthranilate phosphoribosyltransferase: AX10_02245.
3) N-(5-Phospho-D-ribosyl)anthranilate <=> 1-(2-Carboxyphenylamino)-1-deoxy-D-ribulose 5-phosphate (R03509, EC 5.3.1.24). Catalysed by phosphoribosylanthranilate isomerase: AX10_02235.
4) 1-(2-Carboxyphenylamino)-1-deoxy-D-ribulose 5-phosphate => Indoleglycerol phosphate. 1-(2-Carboxyphenylamino)-1-deoxy-D-ribulose 5-phosphate <=> Indoleglycerol phosphate + CO2 + H2O (R03508, EC 4.1.1.48). Catalysed by indole-3-glycerol phosphate synthase: AX10_02240.
5) Indoleglycerol phosphate => L-Tryptophan. L-Serine + Indoleglycerol phosphate <=> L-Tryptophan + D-Glyceraldehyde 3-phosphate + H2O (R02722, EC 4.2.1.20). Catalysed by tryptophan synthase alpha chain: AX10_02225; tryptophan synthase beta chain: AX10_02230.

## Glycolysis, core module involving three-carbon compounds (module M00002, complete in this genome)
1) Glycerone phosphate <=> D-Glyceraldehyde 3-phosphate. D-Glyceraldehyde 3-phosphate <=> Glycerone phosphate (R01015, EC 5.3.1.1). Catalysed by triosephosphate isomerase (TIM): AX10_06350, AX10_10280.
2) D-Glyceraldehyde 3-phosphate <=> 3-Phospho-D-glyceroyl phosphate. D-Glyceraldehyde 3-phosphate + Orthophosphate + NAD+ <=> 3-Phospho-D-glyceroyl phosphate + NADH + H+ (R01061, EC 1.2.1.12). Catalysed by glyceraldehyde 3-phosphate dehydrogenase (phosphorylating): AX10_06360.
3) 3-Phospho-D-glyceroyl phosphate <=> 3-Phospho-D-glycerate. ATP + 3-Phospho-D-glycerate <=> ADP + 3-Phospho-D-glyceroyl phosphate (R01512, EC 2.7.2.3). Catalysed by phosphoglycerate kinase: AX10_06355.
4) 3-Phospho-D-glycerate <=> 2-Phospho-D-glycerate. 2-Phospho-D-glycerate <=> 3-Phospho-D-glycerate (R01518, EC 5.4.2.11, 5.4.2.12). Catalysed by 2,3-bisphosphoglycerate-dependent phosphoglycerate mutase: gpmA (AX10_05320); 2,3-bisphosphoglycerate-independent phosphoglycerate mutase: AX10_06345.
5) 2-Phospho-D-glycerate <=> Phosphoenolpyruvate. 2-Phospho-D-glycerate <=> Phosphoenolpyruvate + H2O (R00658, EC 4.2.1.11). Catalysed by enolase 1/2/3: eno (AX10_06340).
6) Phosphoenolpyruvate => Pyruvate. ATP + Pyruvate <=> ADP + Phosphoenolpyruvate (R00200, EC 2.7.1.40). Catalysed by pyruvate kinase: AX10_01935.

## Ornithine biosynthesis, glutamate => ornithine (module M00028, complete in this genome)
1) L-Glutamate => N-Acetyl-L-glutamate. Acetyl-CoA + L-Glutamate <=> CoA + N-Acetyl-L-glutamate (R00259, EC 2.3.1.1). Catalysed by glutamate N-acetyltransferase / amino-acid N-acetyltransferase: AX10_02035.
2) N-Acetyl-L-glutamate => N-Acetyl-L-glutamate 5-phosphate. ATP + N-Acetyl-L-glutamate <=> ADP + N-Acetyl-L-glutamate 5-phosphate (R02649, EC 2.7.2.8). Catalysed by acetylglutamate kinase: AX10_02030.
3) N-Acetyl-L-glutamate 5-phosphate => N-Acetyl-L-glutamate 5-semialdehyde. N-Acetyl-L-glutamate 5-semialdehyde + Orthophosphate + NADP+ <=> N-Acetyl-L-glutamate 5-phosphate + NADPH + H+ (R03443, EC 1.2.1.38). Catalysed by N-acetyl-gamma-glutamyl-phosphate reductase: AX10_02040.
4) N-Acetyl-L-glutamate 5-semialdehyde => N-Acetylornithine. N-Acetylornithine + 2-Oxoglutarate <=> N-Acetyl-L-glutamate 5-semialdehyde + L-Glutamate (R02283, EC 2.6.1.11). Catalysed by acetylornithine/N-succinyldiaminopimelate aminotransferase: argD (AX10_02025).
5) N-Acetylornithine => L-Ornithine. N-Acetylornithine + L-Glutamate <=> L-Ornithine + N-Acetyl-L-glutamate (R02282, EC 2.3.1.35). Catalysed by glutamate N-acetyltransferase / amino-acid N-acetyltransferase: AX10_02035.

## Pentose phosphate pathway, non-oxidative phase, fructose-6P => ribose-5P (module M00007, complete in this genome)
1) D-Fructose 6-phosphate + D-Glyceraldehyde 3-phosphate <=> D-Erythrose 4-phosphate + D-Xylulose 5-phosphate (R01067, EC 2.2.1.1). Catalysed by transketolase: AX10_00600, AX10_07445, AX10_10260, AX10_13735, AX10_13740.
2) D-Erythrose 4-phosphate + D-Fructose 6-phosphate <=> Sedoheptulose 7-phosphate + D-Glyceraldehyde 3-phosphate. Sedoheptulose 7-phosphate + D-Glyceraldehyde 3-phosphate <=> D-Erythrose 4-phosphate + D-Fructose 6-phosphate (R08575, EC 2.2.1.2). Catalysed by transaldolase: AX10_07890, AX10_10265.
3) Sedoheptulose 7-phosphate + D-Glyceraldehyde 3-phosphate <=> D-Ribose 5-phosphate + D-Xylulose 5-phosphate (R01641, EC 2.2.1.1). Catalysed by transketolase: AX10_00600, AX10_07445, AX10_10260, AX10_13735, AX10_13740.
4) D-Xylulose 5-phosphate <=> D-Ribulose 5-phosphate. D-Ribulose 5-phosphate <=> D-Xylulose 5-phosphate (R01529, EC 5.1.3.1). Catalysed by ribulose-phosphate 3-epimerase: AX10_03325, AX10_07440, AX10_07450, AX10_11015, AX10_11045, AX10_12220.
5) D-Ribulose 5-phosphate <=> D-Ribose 5-phosphate. D-Ribose 5-phosphate <=> D-Ribulose 5-phosphate (R01056, EC 5.3.1.6). Catalysed by ribose 5-phosphate isomerase A: AX10_13445; ribose 5-phosphate isomerase B: AX10_07455, AX10_07520, AX10_10275, AX10_11010, AX10_12225.

## Citrate cycle, first carbon oxidation, oxaloacetate => 2-oxoglutarate (module M00010, complete in this genome)
1) Oxaloacetate + Acetyl-CoA => Citrate. Citrate + CoA <=> Acetyl-CoA + H2O + Oxaloacetate (R00351, EC 2.3.3.5). Catalysed by 2-methylcitrate synthase: AX10_01920.
2) Citrate => Isocitrate. Citrate <=> cis-Aconitate + H2O (R01325, EC 4.2.1.3). Catalysed by aconitate hydratase A / 2-methylisocitrate dehydratase: AX10_02295. Then: Isocitrate <=> cis-Aconitate + H2O (R01900, EC 4.2.1.3). Catalysed by aconitate hydratase A / 2-methylisocitrate dehydratase: AX10_02295. Alternatively: Citrate <=> Isocitrate (R01324, EC 4.2.1.3). Catalysed by aconitate hydratase A / 2-methylisocitrate dehydratase: AX10_02295.
3) Isocitrate => 2-Oxoglutarate. Isocitrate + NADP+ <=> Oxalosuccinate + NADPH + H+ (R01899, EC 1.1.1.42). Catalysed by isocitrate dehydrogenase: AX10_01915. Then: Oxalosuccinate <=> 2-Oxoglutarate + CO2 (R00268, EC 1.1.1.42). Catalysed by isocitrate dehydrogenase: AX10_01915. Alternatively: Isocitrate + NADP+ <=> 2-Oxoglutarate + CO2 + NADPH + H+ (R00267, EC 1.1.1.42). Catalysed by isocitrate dehydrogenase: AX10_01915.

## Proline biosynthesis, glutamate => proline (module M00015, complete in this genome)
1) L-Glutamate => L-Glutamyl 5-phosphate. ATP + L-Glutamate <=> ADP + L-Glutamyl 5-phosphate (R00239, EC 2.7.2.11). Catalysed by glutamate 5-kinase: AX10_00375.
2) L-Glutamyl 5-phosphate => L-Glutamate 5-semialdehyde. L-Glutamate 5-semialdehyde + Orthophosphate + NADP+ <=> L-Glutamyl 5-phosphate + NADPH + H+ (R03313, EC 1.2.1.41). Catalysed by glutamate-5-semialdehyde dehydrogenase: proA (AX10_00370).
3) L-Glutamate 5-semialdehyde => (S)-1-Pyrroline-5-carboxylate. L-Glutamate 5-semialdehyde <=> (S)-1-Pyrroline-5-carboxylate + H2O (R03314). Non-enzymatic.
4) (S)-1-Pyrroline-5-carboxylate => L-Proline. L-Proline + NADP+ <=> (S)-1-Pyrroline-5-carboxylate + NADPH + H+ (R01251, EC 1.5.1.2). Catalysed by pyrroline-5-carboxylate reductase: AX10_01015, AX10_10545.

## Arginine biosynthesis, ornithine => arginine (module M00844, complete in this genome)
1) Carbamoyl phosphate + L-Ornithine => L-Citrulline. Carbamoyl phosphate + L-Ornithine <=> Orthophosphate + L-Citrulline (R01398, EC 2.1.3.3). Catalysed by ornithine carbamoyltransferase: AX10_02020.
2) L-Citrulline + L-Aspartate => N-(L-Arginino)succinate. ATP + L-Citrulline + L-Aspartate <=> AMP + Diphosphate + N-(L-Arginino)succinate (R01954, EC 6.3.4.5). Catalysed by argininosuccinate synthase: AX10_04695.
3) N-(L-Arginino)succinate => L-Arginine + Fumarate. N-(L-Arginino)succinate <=> Fumarate + L-Arginine (R01086, EC 4.3.2.1). Catalysed by argininosuccinate lyase: AX10_04700.

## Cysteine biosynthesis, serine => cysteine (module M00021, complete in this genome)
1) L-Serine => O-Acetyl-L-serine. L-Serine + Acetyl-CoA <=> O-Acetyl-L-serine + CoA (R00586, EC 2.3.1.30). Catalysed by serine O-acetyltransferase: AX10_09720.
2) O-Acetyl-L-serine + Hydrogen sulfide => L-Cysteine. O-Acetyl-L-serine + Hydrogen sulfide <=> L-Cysteine + Acetate (R00897, EC 2.5.1.47). Catalysed by cysteine synthase: AX10_09570.

## Lysine biosynthesis, succinyl-DAP pathway, aspartate => lysine (module M00016, partly present)
1) L-Aspartate => 4-Phospho-L-aspartate. Reaction R00480 (AX10_01260, AX10_05935, AX10_14680), as in step 1 of module M00525.
2) 4-Phospho-L-aspartate => L-Aspartate 4-semialdehyde. Reaction R02291 (AX10_01265), as in step 2 of module M00525.
3) L-Aspartate 4-semialdehyde => (2S,4S)-4-Hydroxy-2,3,4,5-tetrahydrodipicolinate. Reaction R10147 (AX10_01255), as in step 3 of module M00525.
4) (2S,4S)-4-Hydroxy-2,3,4,5-tetrahydrodipicolinate => 2,3,4,5-Tetrahydrodipicolinate. Reaction R04198 (AX10_03775), as in step 4 of module M00525. Alternatively: Reaction R04199 (AX10_03775), as in step 4 of module M00525.
5) 2,3,4,5-Tetrahydrodipicolinate => N-Succinyl-2-L-amino-6-oxoheptanedioate. Reaction R04365. No gene is listed for this step.
6) N-Succinyl-2-L-amino-6-oxoheptanedioate => N-Succinyl-LL-2,6-diaminoheptanedioate. N-Succinyl-LL-2,6-diaminoheptanedioate + 2-Oxoglutarate <=> N-Succinyl-2-L-amino-6-oxoheptanedioate + L-Glutamate (R04475, EC 2.6.1.17). Catalysed by acetylornithine/N-succinyldiaminopimelate aminotransferase: argD.
7) N-Succinyl-LL-2,6-diaminoheptanedioate => LL-2,6-Diaminoheptanedioate. N-Succinyl-LL-2,6-diaminoheptanedioate + H2O <=> Succinate + LL-2,6-Diaminoheptanedioate (R02734, EC 3.5.1.18). Catalysed by succinyl-diaminopimelate desuccinylase: AX10_02190, AX10_09845.
8) LL-2,6-Diaminoheptanedioate => meso-2,6-Diaminoheptanedioate. Reaction R02735 (AX10_04330), as in step 8 of module M00525.
9) meso-2,6-Diaminoheptanedioate => L-Lysine. Reaction R00451 (AX10_03995), as in step 9 of module M00525.

## Phenylalanine biosynthesis, chorismate => phenylpyruvate => phenylalanine (module M00024, partly present)
1) Chorismate <=> Prephenate (R01715, EC 5.4.99.5). Catalysed by chorismate mutase: AX10_03870; 3-deoxy-7-phosphoheptulonate synthase / chorismate mutase: AX10_02090.
2) Prephenate => Phenylpyruvate. Prephenate <=> Phenylpyruvate + H2O + CO2 (R01373, EC 4.2.1.51). Catalysed by prephenate dehydratase: AX10_01760.
3) Phenylpyruvate => L-Phenylalanine. L-Phenylalanine + 2-Oxoglutarate <=> Phenylpyruvate + L-Glutamate (R00694, EC 2.6.1.1, 2.6.1.9). Catalysed by aspartate aminotransferase: AX10_03725; histidinol-phosphate aminotransferase: AX10_03865.

## Tyrosine biosynthesis, chorismate => HPP => tyrosine (module M00025, partly present)
1) Chorismate => Prephenate. Reaction R01715 (AX10_03870, AX10_02090), as in step 1 of module M00024.
2) Prephenate => 3-(4-Hydroxyphenyl)pyruvate. Prephenate + NAD+ <=> 3-(4-Hydroxyphenyl)pyruvate + CO2 + NADH + H+ (R01728, EC 1.3.1.12). Catalysed by prephenate dehydrogenase: AX10_03860.
3) 3-(4-Hydroxyphenyl)pyruvate => L-Tyrosine. L-Tyrosine + 2-Oxoglutarate <=> 3-(4-Hydroxyphenyl)pyruvate + L-Glutamate (R00734, EC 2.6.1.1, 2.6.1.9). Catalysed by aspartate aminotransferase: AX10_03725; histidinol-phosphate aminotransferase: AX10_03865.

## Isoleucine biosynthesis, pyruvate => 2-oxobutanoate (module M00535, partly present)
1) Pyruvate => (R)-2-Methylmalate. Reaction R07399. No gene is listed for this step.
2) (R)-2-Methylmalate => 2-Methylmaleate. (R)-2-Methylmalate <=> 2-Methylmaleate + H2O (R03896, EC 4.2.1.35). Catalysed by 3-isopropylmalate/(R)-2-methylmalate dehydratase large subunit: AX10_04185; 3-isopropylmalate/(R)-2-methylmalate dehydratase small subunit: leuD (AX10_04190).
3) 2-Methylmaleate => D-erythro-3-Methylmalate. 2-Methylmaleate + H2O <=> D-erythro-3-Methylmalate (R03898, EC 4.2.1.35). Catalysed by 3-isopropylmalate/(R)-2-methylmalate dehydratase large subunit: AX10_04185; 3-isopropylmalate/(R)-2-methylmalate dehydratase small subunit: leuD.
4) D-erythro-3-Methylmalate => 2-Oxobutanoate. 2-Oxobutanoate + CO2 + NADH + H+ <=> D-erythro-3-Methylmalate + NAD+ (R00994, EC 1.1.1.85). Catalysed by 3-isopropylmalate dehydrogenase: AX10_04180.

## Cysteine biosynthesis, methionine => cysteine (module M00609, partly present)
1) L-Methionine => S-Adenosyl-L-methionine. Orthophosphate + Diphosphate + S-Adenosyl-L-methionine <=> ATP + L-Methionine + H2O (R00177, EC 2.5.1.6). Catalysed by S-adenosylmethionine synthetase: AX10_02415.
2) S-Adenosyl-L-methionine => S-Adenosyl-L-homocysteine. Reaction R10404. No gene is listed for this step.
3) S-Adenosyl-L-homocysteine => S-Ribosyl-L-homocysteine. S-Adenosyl-L-homocysteine + H2O <=> S-Ribosyl-L-homocysteine + Adenine (R00194, EC 3.2.2.9). Catalysed by adenosylhomocysteine nucleosidase: AX10_01550.
4) S-Ribosyl-L-homocysteine => L-Homocysteine. S-Ribosyl-L-homocysteine <=> (S)-4,5-Dihydroxypentane-2,3-dione + L-Homocysteine (R01291, EC 4.4.1.21). Catalysed by S-ribosylhomocysteine lyase: AX10_00515.
5) L-Homocysteine => L-Cystathionine. Reaction R10305. No gene is listed for this step.
6) L-Cystathionine => L-Cysteine. Reaction R01001. No gene is listed for this step.

## Serine biosynthesis, glycerate-3P => serine (module M00020, partly present)
1) 3-Phospho-D-glycerate <=> 3-Phosphonooxypyruvate. 3-Phospho-D-glycerate + NAD+ <=> 3-Phosphonooxypyruvate + NADH + H+ (R01513, EC 1.1.1.95). Catalysed by D-3-phosphoglycerate dehydrogenase / 2-oxoglutarate reductase: AX10_08305.
2) 3-Phosphonooxypyruvate <=> O-Phospho-L-serine. O-Phospho-L-serine + 2-Oxoglutarate <=> 3-Phosphonooxypyruvate + L-Glutamate (R04173, EC 2.6.1.52). Catalysed by phosphoserine aminotransferase: AX10_08310.
3) O-Phospho-L-serine => L-Serine. Reaction R00582. No gene is listed for this step.

## Formaldehyde assimilation, ribulose monophosphate pathway (module M00345, partly present)
1) D-Ribulose 5-phosphate + Formaldehyde <=> D-arabino-Hex-3-ulose 6-phosphate. Reaction R05338. No gene is listed for this step.
2) D-arabino-Hex-3-ulose 6-phosphate <=> D-Fructose 6-phosphate. Reaction R05339. No gene is listed for this step.
3) D-Fructose 6-phosphate <=> D-Fructose 1,6-bisphosphate. ATP + D-Fructose 6-phosphate <=> ADP + D-Fructose 1,6-bisphosphate (R00756, EC 2.7.1.11). Catalysed by 6-phosphofructokinase 1: AX10_01940.
4) D-Fructose 1,6-bisphosphate <=> D-Glyceraldehyde 3-phosphate. D-Fructose 1,6-bisphosphate <=> Glycerone phosphate + D-Glyceraldehyde 3-phosphate (R01068, EC 4.1.2.13). Catalysed by fructose-bisphosphate aldolase, class II: AX10_04950, AX10_04955, AX10_10345.

## Further reactions
L-Threonine => 2-Oxobutanoate. L-Threonine <=> 2-Oxobutanoate + Ammonia (R00996, EC 4.3.1.19). Catalysed by threonine dehydratase: AX10_04195.
O-Phospho-L-homoserine => L-Threonine. O-Phospho-L-homoserine + H2O <=> L-Threonine + Orthophosphate (R01466, EC 4.2.3.1). Catalysed by threonine synthase: AX10_06800.
L-Arogenate => L-Phenylalanine. L-Arogenate <=> L-Phenylalanine + H2O + CO2 (R00691, EC 4.2.1.51). Catalysed by prephenate dehydratase: AX10_01760.
D-Ribose 5-phosphate => 5-Phospho-alpha-D-ribose 1-diphosphate. ATP + D-Ribose 5-phosphate <=> AMP + 5-Phospho-alpha-D-ribose 1-diphosphate (R01049, EC 2.7.6.1). Catalysed by ribose-phosphate pyrophosphokinase: AX10_09450, AX10_11065.
Pyruvate => Oxaloacetate. ATP + Pyruvate + HCO3- <=> ADP + Orthophosphate + Oxaloacetate (R00344, EC 6.4.1.1). Catalysed by pyruvate carboxylase: AX10_13940.
3-Methyl-2-oxobutanoic acid => alpha-Isopropylmalate. alpha-Isopropylmalate + CoA <=> Acetyl-CoA + 3-Methyl-2-oxobutanoic acid + H2O (R01213, EC 2.3.3.13). Catalysed by 2-isopropylmalate synthase: AX10_04175.
alpha-Isopropylmalate => (2R,3S)-3-Isopropylmalate. (2R,3S)-3-Isopropylmalate <=> alpha-Isopropylmalate (R10170, EC 4.2.1.33). Catalysed by 3-isopropylmalate/(R)-2-methylmalate dehydratase large subunit: AX10_04185; 3-isopropylmalate/(R)-2-methylmalate dehydratase small subunit: leuD.
(2R,3S)-3-Isopropylmalate => 4-Methyl-2-oxopentanoate. (2R,3S)-3-Isopropylmalate + NAD+ <=> 4-Methyl-2-oxopentanoate + CO2 + NADH + H+ (R10052, EC 1.1.1.85). Catalysed by 3-isopropylmalate dehydrogenase: AX10_04180.
L-Aspartate <=> Oxaloacetate. L-Aspartate + 2-Oxoglutarate <=> Oxaloacetate + L-Glutamate (R00355, EC 2.6.1.1). Catalysed by aspartate aminotransferase: AX10_03725.
L-Aspartate => L-Asparagine. ATP + L-Aspartate + L-Glutamine + H2O <=> AMP + Diphosphate + L-Asparagine + L-Glutamate (R00578, EC 6.3.5.4). Catalysed by asparagine synthase (glutamine-hydrolysing): AX10_02410.
L-Glutamate => L-Glutamine. ATP + L-Glutamate + Ammonia <=> ADP + Orthophosphate + L-Glutamine (R00253, EC 6.3.1.2). Catalysed by glutamine synthetase: AX10_00570.
L-Glutamine => L-Glutamate. 2 L-Glutamate + NADP+ <=> L-Glutamine + 2-Oxoglutarate + NADPH + H+ (R00114, EC 1.4.1.13). Catalysed by glutamate synthase (NADPH) large chain: AX10_02880; glutamate synthase (NADPH) small chain: AX10_02875.
Glycine <=> L-Serine. 5,10-Methylenetetrahydrofolate + Glycine + H2O <=> Tetrahydrofolate + L-Serine (R00945, EC 2.1.2.1). Catalysed by glycine hydroxymethyltransferase: glyA (AX10_06765).
L-Serine => Pyruvate. L-Serine <=> Pyruvate + Ammonia (R00220, EC 4.3.1.17, 4.3.1.19). Catalysed by L-serine dehydratase: AX10_03295, AX10_03300; threonine dehydratase: AX10_04195.
(S)-1-Pyrroline-5-carboxylate => L-Proline. L-Proline + NAD+ <=> (S)-1-Pyrroline-5-carboxylate + NADH + H+ (R01248, EC 1.5.1.2). Catalysed by pyrroline-5-carboxylate reductase: AX10_01015, AX10_10545.
O-Phospho-L-serine => L-Cysteine. O-Phospho-L-serine + Hydrogen sulfide <=> L-Cysteine + Orthophosphate (R07274, EC 2.5.1.47). Catalysed by cysteine synthase: AX10_09570.
L-Histidinol => L-Histidine. L-Histidinol + 2 NAD+ + H2O <=> L-Histidine + 2 NADH + 2 H+ (R01158, EC 1.1.1.23). Catalysed by histidinol dehydrogenase: AX10_11355.
L-Leucine <=> 4-Methyl-2-oxopentanoate. L-Leucine + 2-Oxoglutarate <=> 4-Methyl-2-oxopentanoate + L-Glutamate (R01090, EC 2.6.1.42). Catalysed by branched-chain amino acid aminotransferase: AX10_13460.

## Modules complete in this genome
Valine/isoleucine biosynthesis, pyruvate => valine / 2-oxobutanoate => isoleucine (M00019)
Cysteine biosynthesis, serine => cysteine (M00021)
Shikimate pathway, phosphoenolpyruvate + erythrose-4P => chorismate (M00022)
Tryptophan biosynthesis, chorismate => tryptophan (M00023)
Histidine biosynthesis, PRPP => histidine (M00026)
Ornithine biosynthesis, glutamate => ornithine (M00028)
Citrate cycle, first carbon oxidation, oxaloacetate => 2-oxoglutarate (M00010)
Glycolysis, core module involving three-carbon compounds (M00002)
PRPP biosynthesis, ribose-5P => PRPP (M00005)
Lysine biosynthesis, acetyl-DAP pathway, aspartate => lysine (M00525)
Pentose phosphate pathway, non-oxidative phase, fructose-6P => ribose-5P (M00007)
Proline biosynthesis, glutamate => proline (M00015)
Methionine biosynthesis, aspartate => homoserine => methionine (M00017)
Threonine biosynthesis, aspartate => homoserine => threonine (M00018)
Isoleucine biosynthesis, threonine => 2-oxobutanoate => isoleucine (M00570)
Leucine biosynthesis, 2-oxoisovalerate => 2-oxoisocaproate (M00432)
Arginine biosynthesis, ornithine => arginine (M00844)
